Lipopolysaccharide biosynthesis - Burkholderia glumae LMG 2196 = ATCC 33617
KEGG pathway bgu00540
Organism: Burkholderia glumae LMG 2196 = ATCC 33617 (Prokaryotes > Bacteria > Betaproteobacteria > Burkholderia)
Derived from the reference map by orthology, which does not show that the pathway is active here.
Only part of this genome's gene assignments is listed here.
Class: Metabolism > Glycan biosynthesis and metabolism

KDO2-lipid A biosynthesis, Raetz pathway, LpxL-LpxM type (module M00060, partly present)
Step 1: UDP-N-acetyl-alpha-D-glucosamine => UDP-3-O-(3-hydroxytetradecanoyl)-N-acetylglucosamine. (3R)-3-Hydroxytetradecanoyl-[acyl-carrier protein] + UDP-N-acetyl-alpha-D-glucosamine <=> Acyl-carrier protein + UDP-3-O-(3-hydroxytetradecanoyl)-N-acetylglucosamine (R04567, EC 2.3.1.129). Catalysed by UDP-N-acetylglucosamine acyltransferase: lpxA (KS03_2247).
Step 2: UDP-3-O-(3-hydroxytetradecanoyl)-N-acetylglucosamine => UDP-3-O-(3-hydroxytetradecanoyl)-D-glucosamine. UDP-3-O-(3-hydroxytetradecanoyl)-N-acetylglucosamine + H2O <=> UDP-3-O-(3-hydroxytetradecanoyl)-D-glucosamine + Acetate (R04587, EC 3.5.1.108). Catalysed by UDP-3-O-[3-hydroxymyristoyl] N-acetylglucosamine deacetylase: lpxC (KS03_1400), KS03_1595.
Step 3: UDP-3-O-(3-hydroxytetradecanoyl)-D-glucosamine => UDP-2,3-bis(3-hydroxytetradecanoyl)glucosamine. UDP-3-O-(3-hydroxytetradecanoyl)-D-glucosamine + (3R)-3-Hydroxytetradecanoyl-[acyl-carrier protein] <=> UDP-2,3-bis(3-hydroxytetradecanoyl)glucosamine + Acyl-carrier protein (R04550, EC 2.3.1.191). Catalysed by UDP-3-O-[3-hydroxymyristoyl] glucosamine N-acyltransferase: lpxD (KS03_2245).
Step 4: UDP-2,3-bis(3-hydroxytetradecanoyl)glucosamine => Lipid X. UDP-2,3-bis(3-hydroxytetradecanoyl)glucosamine + H2O <=> UMP + Lipid X (R04549, EC 3.6.1.54). Catalysed by UDP-2,3-diacylglucosamine hydrolase: lpxH (KS03_3185).
Step 5: UDP-2,3-bis(3-hydroxytetradecanoyl)glucosamine + Lipid X => Lipid A disaccharide. UDP-2,3-bis(3-hydroxytetradecanoyl)glucosamine + Lipid X <=> UDP + Lipid A disaccharide (R04606, EC 2.4.1.182). Catalysed by lipid-A-disaccharide synthase: lpxB (KS03_2248).
Step 6: Lipid A disaccharide => 2,3,2'3'-Tetrakis(3-hydroxytetradecanoyl)-D-glucosaminyl-1,6-beta-D-glucosamine 1,4'-bisphosphate. ATP + Lipid A disaccharide <=> ADP + 2,3,2'3'-Tetrakis(3-hydroxytetradecanoyl)-D-glucosaminyl-1,6-beta-D-glucosamine 1,4'-bisphosphate (R04657, EC 2.7.1.130). Catalysed by tetraacyldisaccharide 4'-kinase: lpxK (KS03_360).
Step 7: 2,3,2'3'-Tetrakis(3-hydroxytetradecanoyl)-D-glucosaminyl-1,6-beta-D-glucosamine 1,4'-bisphosphate => 3-Deoxy-D-manno-octulosonyl-lipid IV(A). 2,3,2'3'-Tetrakis(3-hydroxytetradecanoyl)-D-glucosaminyl-1,6-beta-D-glucosamine 1,4'-bisphosphate + CMP-3-deoxy-D-manno-octulosonate <=> 3-Deoxy-D-manno-octulosonyl-lipid IV(A) + CMP (R04658, EC 2.4.99.12). Catalysed by 3-deoxy-D-manno-octulosonic-acid transferase: KS03_1682.
Step 8: 3-Deoxy-D-manno-octulosonyl-lipid IV(A) => KDO2-lipid IVA. 3-Deoxy-D-manno-octulosonyl-lipid IV(A) + CMP-3-deoxy-D-manno-octulosonate <=> KDO2-lipid IVA + CMP (R05074, EC 2.4.99.13). Catalysed by 3-deoxy-D-manno-octulosonic-acid transferase: KS03_1682.
Step 9: KDO2-lipid IVA => Lauroyl-KDO2-lipid IV(A). Dodecanoyl-[acyl-carrier protein] + KDO2-lipid IVA <=> Lauroyl-KDO2-lipid IV(A) + Acyl-carrier protein (R05146, EC 2.3.1.241). Catalysed by Kdo2-lipid IVA lauroyltransferase/acyltransferase: KS03_830.
Step 10: Lauroyl-KDO2-lipid IV(A) => KDO2-lipid A. Reaction R05075.

Further reactions
* Lipid IVB => Deacyl-lipid IVB. Lipid IVB + H2O <=> Deacyl-lipid IVB + (R)-3-Hydroxymyristic acid (R12198, EC 3.1.1.-). Catalysed by lipid A 3-O-deacylase: KS03_601.
* 2,3,2'3'-Tetrakis(3-hydroxytetradecanoyl)-D-glucosaminyl-1,6-beta-D-glucosamine 1,4'-bisphosphate => Deacyl-lipid IVA. 2,3,2'3'-Tetrakis(3-hydroxytetradecanoyl)-D-glucosaminyl-1,6-beta-D-glucosamine 1,4'-bisphosphate + H2O <=> Deacyl-lipid IVA + (R)-3-Hydroxymyristic acid (R12199, EC 3.1.1.-). Catalysed by lipid A 3-O-deacylase: KS03_601.
* Octadecanoyl-[acyl-carrier protein] + H. pylori KDO2-lipid IVA <=> Stearoyl-KDO2-lipid IVA + Acyl-carrier protein (R12193, EC 2.3.1.-). Catalysed by Kdo2-lipid IVA lauroyltransferase/acyltransferase: KS03_830.
* 3-Deoxy-D-manno-octulosonyl-lipid IV(A) + CMP-3-deoxy-D-manno-octulosonate <=> Di[3-deoxy-D-manno-octulosonyl]-lipid IV(A) + CMP (R06285, EC 2.4.99.13). Catalysed by 3-deoxy-D-manno-octulosonic-acid transferase: KS03_1682.

Other genes on the map
* waaC (KS03_1680): lipopolysaccharide heptosyltransferase I [K02841; EC 2.4.99.23]
* waaF (KS03_433): lipopolysaccharide heptosyltransferase II [K02843; EC 2.4.99.24]
* KS03_98: lipopolysaccharide heptosyltransferase III [K02849; EC 2.4.99.25]
